blankName (saracardoso/Metabolic_Models): Glycerolipid metabolism
Organism: Homo sapiens
74 reactions and 66 genes.

1. MAR00453, EC 1.1.1.1, 1.1.1.2, 1.1.1.21, 1.1.1.72
   glyceraldehyde + H+ + NADPH → glycerol + NADP+  (cytosol)
   Genes: AKR1B1 or AKR1A1 or ADH6 or ADH1A or ADH7 or ADH1B or ADH5 or AKR1B10 or ADH4 or ADH1C
   Evidence: PMID 11716357, 6753936, 6815419, 8916913, 9693960 Closed in the default model.

2. MAR00456, EC 1.2.1.3
   glyceraldehyde + H2O + NAD+ → glycerate + 2 H+ + NADH  (cytosol)
   Genes: ALDH3A2 or ALDH2 or ALDH1B1 or ALDH9A1 or ALDH7A1
   Evidence: PMID 12705826, 170276, 6189823, 6285247, 8155713 Closed in the default model.

3. MAR00458, EC 1.1.1.1, 1.1.1.2, 1.1.1.21, 1.1.1.72
   glycerol + NADP+ → glyceraldehyde + H+ + NADPH  (mitochondria)
   Genes: AKR1B1 or AKR1A1 or ADH6 or ADH1A or ADH7 or ADH1B or ADH5 or AKR1B10 or ADH4 or ADH1C
   Evidence: PMID 11716357, 6753936, 6815419, 8916913, 9693960

4. MAR00459, EC 1.2.1.3
   glyceraldehyde + H2O + NAD+ → glycerate + 2 H+ + NADH  (mitochondria)
   Genes: ALDH3A2 or ALDH2 or ALDH1B1 or ALDH9A1 or ALDH7A1
   Evidence: PMID 12705826, 170276, 6189823, 6285247, 8155713

5. MAR00486, EC 2.3.1.15
   lauroyl-CoA + sn-glycerol-3-phosphate → 1-acylglycerol-3P-laur + CoA  (cytosol)
   Genes: GPAM or GPAT3 or GPAT4 or GPAT2
   Evidence: PMID 12573444, 17170135, 17389595

6. MAR00487, EC 2.3.1.15
   sn-glycerol-3-phosphate + tridecanoyl-CoA → 1-acylglycerol-3P-tridec + CoA  (cytosol)
   Genes: GPAM or GPAT3 or GPAT4 or GPAT2
   Evidence: PMID 12573444, 17170135, 17389595

7. MAR00488, EC 2.3.1.15
   myristoyl-CoA + sn-glycerol-3-phosphate → 1-acylglycerol-3P-myrist + CoA  (cytosol)
   Genes: GPAM or GPAT3 or GPAT4 or GPAT2
   Evidence: PMID 12573444, 17170135, 17389595

8. MAR00489, EC 2.3.1.15
   (9E)-tetradecenoyl-CoA + sn-glycerol-3-phosphate → 1-acylglycerol-3P-9-tetrade + CoA  (cytosol)
   Genes: GPAM or GPAT3 or GPAT4 or GPAT2
   Evidence: PMID 12573444, 17170135, 17389595

9. MAR00490, EC 2.3.1.15
   (7Z)-tetradecenoyl-CoA + sn-glycerol-3-phosphate → 1-acylglycerol-3P-7-tetrade + CoA  (cytosol)
   Genes: GPAM or GPAT3 or GPAT4 or GPAT2
   Evidence: PMID 12573444, 17170135, 17389595

10. MAR00491, EC 2.3.1.15
   5-tetradecenoyl-CoA + sn-glycerol-3-phosphate → 1-acylglycerol-3P-5-tetrade + CoA  (cytosol)
   Genes: GPAM or GPAT3 or GPAT4 or GPAT2
   Evidence: PMID 12573444, 17170135, 17389595

11. MAR00492, EC 2.3.1.15
   pentadecanoyl-CoA + sn-glycerol-3-phosphate → 1-acylglycerol-3P-pentade + CoA  (cytosol)
   Genes: GPAM or GPAT3 or GPAT4 or GPAT2
   Evidence: PMID 12573444, 17170135, 17389595

12. MAR00493, EC 2.3.1.15
   palmitoyl-CoA + sn-glycerol-3-phosphate → 1-acylglycerol-3P-palm + CoA  (cytosol)
   Genes: GPAM or GPAT3 or GPAT4 or GPAT2
   Evidence: PMID 12573444, 17170135, 17389595

13. MAR00494, EC 2.3.1.15
   palmitoleoyl-CoA + sn-glycerol-3-phosphate → 1-acylglycerol-3P-palmn + CoA  (cytosol)
   Genes: GPAM or GPAT3 or GPAT4 or GPAT2
   Evidence: PMID 12573444, 17170135, 17389595 Closed in the default model.

14. MAR00495, EC 2.3.1.15
   7-hexadecenoyl-CoA + sn-glycerol-3-phosphate → 1-acylglycerol-3P-7-hexade + CoA  (cytosol)
   Genes: GPAM or GPAT3 or GPAT4 or GPAT2
   Evidence: PMID 12573444, 17170135, 17389595

15. MAR00496, EC 2.3.1.15
   heptadecanoyl-CoA + sn-glycerol-3-phosphate → 1-acylglycerol-3P-heptade + CoA  (cytosol)
   Genes: GPAM or GPAT3 or GPAT4 or GPAT2
   Evidence: PMID 12573444, 17170135, 17389595

16. MAR00497, EC 2.3.1.15
   (10Z)-heptadecenoyl-CoA + sn-glycerol-3-phosphate → 1-acylglycerol-3P-10-heptade + CoA  (cytosol)
   Genes: GPAM or GPAT3 or GPAT4 or GPAT2
   Evidence: PMID 12573444, 17170135, 17389595

17. MAR00498, EC 2.3.1.15
   9-heptadecenoyl-CoA + sn-glycerol-3-phosphate → 1-acylglycerol-3P-9-heptade + CoA  (cytosol)
   Genes: GPAM or GPAT3 or GPAT4 or GPAT2
   Evidence: PMID 12573444, 17170135, 17389595

18. MAR00499, EC 2.3.1.15
   sn-glycerol-3-phosphate + stearoyl-CoA → 1-acylglycerol-3P-stea + CoA  (cytosol)
   Genes: GPAM or GPAT3 or GPAT4 or GPAT2
   Evidence: PMID 12573444, 17170135, 17389595

19. MAR00500, EC 2.3.1.15
   (13Z)-octadecenoyl-CoA + sn-glycerol-3-phosphate → 1-acylglycerol-3P-13-octade + CoA  (cytosol)
   Genes: GPAM or GPAT3 or GPAT4 or GPAT2
   Evidence: PMID 12573444, 17170135, 17389595

20. MAR00501, EC 2.3.1.15
   cis-vaccenoyl-CoA + sn-glycerol-3-phosphate → 1-acylglycerol-3P-cis-vac + CoA  (cytosol)
   Genes: GPAM or GPAT3 or GPAT4 or GPAT2
   Evidence: PMID 12573444, 17170135, 17389595

21. MAR00502, EC 2.3.1.15
   oleoyl-CoA + sn-glycerol-3-phosphate → 1-acylglycerol-3P-ol + CoA  (cytosol)
   Genes: GPAM or GPAT3 or GPAT4 or GPAT2
   Evidence: PMID 12573444, 17170135, 17389595

22. MAR00503, EC 2.3.1.15
   (9E)-octadecenoyl-CoA + sn-glycerol-3-phosphate → 1-acylglycerol-3P-9-octade + CoA  (cytosol)
   Genes: GPAM or GPAT3 or GPAT4 or GPAT2
   Evidence: PMID 12573444, 17170135, 17389595

23. MAR00504, EC 2.3.1.15
   (7Z)-octadecenoyl-CoA + sn-glycerol-3-phosphate → 1-acylglycerol-3P-7-octade + CoA  (cytosol)
   Genes: GPAM or GPAT3 or GPAT4 or GPAT2
   Evidence: PMID 12573444, 17170135, 17389595

24. MAR00505, EC 2.3.1.15
   (6Z,9Z)-octadecadienoyl-CoA + sn-glycerol-3-phosphate → 1-acylglycerol-3P-6,9-octa + CoA  (cytosol)
   Genes: GPAM or GPAT3 or GPAT4 or GPAT2
   Evidence: PMID 12573444, 17170135, 17389595

25. MAR00506, EC 2.3.1.15
   nonadecanoyl-CoA + sn-glycerol-3-phosphate → 1-acylglycerol-3P-nanode + CoA  (cytosol)
   Genes: GPAM or GPAT3 or GPAT4 or GPAT2

26. MAR00507, EC 2.3.1.15
   eicosanoyl-CoA + sn-glycerol-3-phosphate → 1-acylglycerol-3P-eico + CoA  (cytosol)
   Genes: GPAM or GPAT3 or GPAT4 or GPAT2
   Evidence: PMID 12573444, 17170135, 17389595

27. MAR00508, EC 2.3.1.15
   (13Z)-eicosenoyl-CoA + sn-glycerol-3-phosphate → 1-acylglycerol-3P-13-eicose + CoA  (cytosol)
   Genes: GPAM or GPAT3 or GPAT4 or GPAT2
   Evidence: PMID 12573444, 17170135, 17389595

28. MAR00509, EC 2.3.1.15
   (11Z)-eicosenoyl-CoA + sn-glycerol-3-phosphate → 1-acylglycerol-3P-11-eico + CoA  (cytosol)
   Genes: GPAM or GPAT3 or GPAT4 or GPAT2
   Evidence: PMID 12573444, 17170135, 17389595

29. MAR00510, EC 2.3.1.15
   9-eicosenoyl-CoA + sn-glycerol-3-phosphate → 1-acylglycerol-3P-9-eicose + CoA  (cytosol)
   Genes: GPAM or GPAT3 or GPAT4 or GPAT2
   Evidence: PMID 12573444, 17170135, 17389595

30. MAR00511, EC 2.3.1.15
   (8Z,11Z)-eicosadienoyl-CoA + sn-glycerol-3-phosphate → 1-acylglycerol-3P-8,11-eico + CoA  (cytosol)
   Genes: GPAM or GPAT3 or GPAT4 or GPAT2
   Evidence: PMID 12573444, 17170135, 17389595

31. MAR00512, EC 2.3.1.15
   (5Z,8Z,11Z)-eicosatrienoyl-CoA + sn-glycerol-3-phosphate → 1-acylglycerol-3P-5,8,11-eico + CoA  (cytosol)
   Genes: GPAM or GPAT3 or GPAT4 or GPAT2
   Evidence: PMID 12573444, 17170135, 17389595

32. MAR00513, EC 2.3.1.15
   heneicosanoyl-CoA + sn-glycerol-3-phosphate → 1-acylglycerol-3P-heneico + CoA  (cytosol)
   Genes: GPAM or GPAT3 or GPAT4 or GPAT2

33. MAR00514, EC 2.3.1.15
   docosanoyl-CoA + sn-glycerol-3-phosphate → 1-acylglycerol-3P-docosa + CoA  (cytosol)
   Genes: GPAM or GPAT3 or GPAT4 or GPAT2
   Evidence: PMID 12573444, 17170135, 17389595

34. MAR00515, EC 2.3.1.15
   (13Z)-docosenoyl-CoA + sn-glycerol-3-phosphate → 1-acylglycerol-3P-13-docose + CoA  (cytosol)
   Genes: GPAM or GPAT3 or GPAT4 or GPAT2
   Evidence: PMID 12573444, 17170135, 17389595

35. MAR00516, EC 2.3.1.15
   (11Z)-docosenoyl-CoA + sn-glycerol-3-phosphate → 1-acylglycerol-3P-11-docose + CoA  (cytosol)
   Genes: GPAM or GPAT3 or GPAT4 or GPAT2
   Evidence: PMID 12573444, 17170135, 17389595

36. MAR00517, EC 2.3.1.15
   sn-glycerol-3-phosphate + tricosanoyl-CoA → 1-acylglycerol-3P-trico + CoA  (cytosol)
   Genes: GPAM or GPAT3 or GPAT4 or GPAT2
   Evidence: PMID 12573444, 17170135, 17389595

37. MAR00518, EC 2.3.1.15
   sn-glycerol-3-phosphate + tetracosanoyl-CoA → 1-acylglycerol-3P-tetraco + CoA  (cytosol)
   Genes: GPAM or GPAT3 or GPAT4 or GPAT2
   Evidence: PMID 12573444, 17170135, 17389595

38. MAR00519, EC 2.3.1.15
   (15Z)-tetracosenoyl-CoA + sn-glycerol-3-phosphate → 1-acylglycerol-3P-15-tetra + CoA  (cytosol)
   Genes: GPAM or GPAT3 or GPAT4 or GPAT2
   Evidence: PMID 12573444, 17170135, 17389595

39. MAR00520, EC 2.3.1.15
   hexacosanoyl-CoA + sn-glycerol-3-phosphate → 1-acylglycerol-3P-hexacosa + CoA  (cytosol)
   Genes: GPAM or GPAT3 or GPAT4 or GPAT2
   Evidence: PMID 12573444, 17170135, 17389595

40. MAR00521, EC 2.3.1.15
   hexacosenoyl-CoA + sn-glycerol-3-phosphate → 1-acylglycerol-3P-hexecose + CoA  (cytosol)
   Genes: GPAM or GPAT3 or GPAT4 or GPAT2
   Evidence: PMID 12573444, 17170135, 17389595

41. MAR00522, EC 2.3.1.15
   linolenoyl-CoA + sn-glycerol-3-phosphate → 1-acylglycerol-3P-linolen + CoA  (cytosol)
   Genes: GPAM or GPAT3 or GPAT4 or GPAT2
   Evidence: PMID 12573444, 17170135, 17389595

42. MAR00523, EC 2.3.1.15
   (6Z,9Z,12Z,15Z)-octadecatetraenoyl-CoA + sn-glycerol-3-phosphate → 1-acylglycerol-3P-6,9,12,15-octa + CoA  (cytosol)
   Genes: GPAM or GPAT3 or GPAT4 or GPAT2
   Evidence: PMID 12573444, 17170135, 17389595

43. MAR00524, EC 2.3.1.15
   (8Z,11Z,14Z,17Z)-eicosatetraenoyl-CoA + sn-glycerol-3-phosphate → 1-acylglycerol-3P-8,11,14,17-eico + CoA  (cytosol)
   Genes: GPAM or GPAT3 or GPAT4 or GPAT2
   Evidence: PMID 12573444, 17170135, 17389595

44. MAR00525, EC 2.3.1.15
   (5Z,8Z,11Z,14Z,17Z)-eicosapentaenoyl-CoA + sn-glycerol-3-phosphate → 1-acylglycerol-3P-5,8,11,14,17-eico + CoA  (cytosol)
   Genes: GPAM or GPAT3 or GPAT4 or GPAT2
   Evidence: PMID 12573444, 17170135, 17389595

45. MAR00526, EC 2.3.1.15
   (7Z,10Z,13Z,16Z,19Z)-docosapentaenoyl-CoA + sn-glycerol-3-phosphate → 1-acylglycerol-3P-7,10,13,16,19-docosa + CoA  (cytosol)
   Genes: GPAM or GPAT3 or GPAT4 or GPAT2
   Evidence: PMID 12573444, 17170135, 17389595

46. MAR00527, EC 2.3.1.15
   (9Z,12Z,15Z,18Z,21Z)-tetracosapentaenoyl-CoA + sn-glycerol-3-phosphate → 1-acylglycerol-3P-9,12,15,18,21-tetra + CoA  (cytosol)
   Genes: GPAM or GPAT3 or GPAT4 or GPAT2
   Evidence: PMID 12573444, 17170135, 17389595

47. MAR00528, EC 2.3.1.15
   (6Z,9Z,12Z,15Z,18Z,21Z)-tetracosahexaenoyl-CoA + sn-glycerol-3-phosphate → 1-acylglycerol-3P-6,9,12,15,18,21-tetra + CoA  (cytosol)
   Genes: GPAM or GPAT3 or GPAT4 or GPAT2
   Evidence: PMID 12573444, 17170135, 17389595

48. MAR00529, EC 2.3.1.15
   (4Z,7Z,10Z,13Z,16Z,19Z)-docosahexaenoyl-CoA + sn-glycerol-3-phosphate → 1-acylglycerol-3P-4,7,10,13,16,19-doco + CoA  (cytosol)
   Genes: GPAM or GPAT3 or GPAT4 or GPAT2
   Evidence: PMID 12573444, 17170135, 17389595

49. MAR00530, EC 2.3.1.15
   (11Z,14Z,17Z)-eicosatrienoyl-CoA + sn-glycerol-3-phosphate → 1-acylglycerol-3P-11,14,17-eico + CoA  (cytosol)
   Genes: GPAM or GPAT3 or GPAT4 or GPAT2
   Evidence: PMID 12573444, 17170135, 17389595

50. MAR00531, EC 2.3.1.15
   13,16,19-docosatrienoyl-CoA + sn-glycerol-3-phosphate → 1-acylglycerol-3P-13,16,19-doco + CoA  (cytosol)
   Genes: GPAM or GPAT3 or GPAT4 or GPAT2
   Evidence: PMID 12573444, 17170135, 17389595

51. MAR00532, EC 2.3.1.15
   10,13,16,19-docosatetraenoyl-CoA + sn-glycerol-3-phosphate → 1-acylglycerol-3P-10,13,16,19-doco + CoA  (cytosol)
   Genes: GPAM or GPAT3 or GPAT4 or GPAT2
   Evidence: PMID 12573444, 17170135, 17389595

52. MAR00533, EC 2.3.1.15
   12,15,18,21-tetracosatetraenoyl-CoA + sn-glycerol-3-phosphate → 1-acylglycerol-3P-12,15,18,21-tetra + CoA  (cytosol)
   Genes: GPAM or GPAT3 or GPAT4 or GPAT2
   Evidence: PMID 12573444, 17170135, 17389595

53. MAR00534, EC 2.3.1.15
   linoleoyl-CoA + sn-glycerol-3-phosphate → 1-acylglycerol-3P-lin + CoA  (cytosol)
   Genes: GPAM or GPAT3 or GPAT4 or GPAT2
   Evidence: PMID 12573444, 17170135, 17389595

54. MAR00535, EC 2.3.1.15
   gamma-linolenoyl-CoA + sn-glycerol-3-phosphate → 1-acylglycerol-3P-gamma-lin + CoA  (cytosol)
   Genes: GPAM or GPAT3 or GPAT4 or GPAT2
   Evidence: PMID 12573444, 17170135, 17389595

55. MAR00536, EC 2.3.1.15
   dihomo-gamma-linolenoyl-CoA + sn-glycerol-3-phosphate → 1-acylglycerol-3P-dihomo-gamma + CoA  (cytosol)
   Genes: GPAM or GPAT3 or GPAT4 or GPAT2
   Evidence: PMID 12573444, 17170135, 17389595

56. MAR00537, EC 2.3.1.15
   arachidonyl-CoA + sn-glycerol-3-phosphate → 1-acylglycerol-3P-arach + CoA  (cytosol)
   Genes: GPAM or GPAT3 or GPAT4 or GPAT2
   Evidence: PMID 12573444, 17170135, 17389595

57. MAR00538, EC 2.3.1.15
   (7Z,10Z,13Z,16Z)-docosatetraenoyl-CoA + sn-glycerol-3-phosphate → 1-acylglycerol-3P-7,10,13,16-docosa + CoA  (cytosol)
   Genes: GPAM or GPAT3 or GPAT4 or GPAT2
   Evidence: PMID 12573444, 17170135, 17389595

58. MAR00539, EC 2.3.1.15
   (9Z,12Z,15Z,18Z)-tetracosatetraenoyl-CoA + sn-glycerol-3-phosphate → 1-acylglycerol-3P-9,12,15,18-tetraco + CoA  (cytosol)
   Genes: GPAM or GPAT3 or GPAT4 or GPAT2
   Evidence: PMID 12573444, 17170135, 17389595

59. MAR00540, EC 2.3.1.15
   (6Z,9Z,12Z,15Z,18Z)-tetracosapentaenoyl-CoA + sn-glycerol-3-phosphate → 1-acylglycerol-3P-6,9,12,15,18-tetraco + CoA  (cytosol)
   Genes: GPAM or GPAT3 or GPAT4 or GPAT2
   Evidence: PMID 12573444, 17170135, 17389595

60. MAR00541, EC 2.3.1.15
   (4Z,7Z,10Z,13Z,16Z)-docosapentaenoyl-CoA + sn-glycerol-3-phosphate → 1-acylglycerol-3P-4,7,10,13,16-docosa + CoA  (cytosol)
   Genes: GPAM or GPAT3 or GPAT4 or GPAT2
   Evidence: PMID 12573444, 17170135, 17389595

61. MAR00542, EC 2.3.1.15
   (11Z,14Z)-eicosadienoyl-CoA + sn-glycerol-3-phosphate → 1-acylglycerol-3P-11,14-eicosa + CoA  (cytosol)
   Genes: GPAM or GPAT3 or GPAT4 or GPAT2
   Evidence: PMID 12573444, 17170135, 17389595

62. MAR00543, EC 2.3.1.15
   (13Z,16Z)-docosadienoyl-CoA + sn-glycerol-3-phosphate → 1-acylglycerol-3P-13,16-docosa + CoA  (cytosol)
   Genes: GPAM or GPAT3 or GPAT4 or GPAT2
   Evidence: PMID 12573444, 17170135, 17389595

63. MAR00544, EC 2.3.1.15
   10,13,16-docosatrienoyl-CoA + sn-glycerol-3-phosphate → 1-acylglycerol-3P-10,13,16-docosa + CoA  (cytosol)
   Genes: GPAM or GPAT3 or GPAT4 or GPAT2
   Evidence: PMID 12573444, 17170135, 17389595

64. MAR00673, EC 2.7.1.94
   1-acylglycerol-LD-TG1 pool + ATP → ADP + H+ + 1-acylglycerol-3P pool  (cytosol)
   Genes: AGK

65. MAR00588, EC 2.3.1.51
   1-acylglycerol-3P pool + acyl-CoA pool → CoA + phosphatidate-LD-TAG pool  (cytosol)
   Genes: ABHD5 or AGPAT4 or MBOAT2 or AGPAT5 or AGPAT3 or AGPAT2 or MBOAT1 or LCLAT1 or AGPAT1
   Evidence: PMID 16620771

66. MAR00596, EC 3.1.3.4
   H2O + phosphatidate-LD-TAG pool → 1,2-diacylglycerol-LD-TAG pool + Pi  (cytosol)
   Genes: PLPP1 or LPIN2 or PLPPR2 or PLPPR4 or PLPPR3 or LPIN3 or LPIN1 or PLPP2 or PLPP5 or PLPP3 or PLPP4
   Evidence: PMID 15258914, 8403799

67. MAR00674, EC 2.7.1.94
   1-acylglycerol-LD-PC pool + ATP → ADP + H+ + 1-acylglycerol-3P pool  (cytosol)
   Genes: AGK

68. MAR00675, EC 2.7.1.94
   1-acylglycerol-LD-PE pool + ATP → ADP + H+ + 1-acylglycerol-3P pool  (cytosol)
   Genes: AGK

69. MAR00676, EC 2.7.1.94
   1-acylglycerol-LD-PS pool + ATP → ADP + H+ + 1-acylglycerol-3P pool  (cytosol)
   Genes: AGK

70. MAR00677, EC 2.7.1.94
   1-acylglycerol-LD-PI pool + ATP → ADP + H+ + 1-acylglycerol-3P pool  (cytosol)
   Genes: AGK

71. MAR00678, EC 2.7.1.94
   1-acylglycerol-LD-SM pool + ATP → ADP + H+ + 1-acylglycerol-3P pool  (cytosol)
   Genes: AGK

72. MAR04296, EC 4.2.3.2
   ethanolamine-phosphate + H2O → acetaldehyde + H+ + NH3 + Pi  (cytosol)
   Genes: ETNPPL
   Evidence: PMID 5498429 Closed in the default model.

73. MAR04390, EC 3.1.3.1
   DHAP + H2O ⇌ glycerone + Pi  (extracellular)
   Genes: ALPL or ALPP or ALPG or ALPI
   Evidence: PMID 1730777, 3042787

74. MAR05254, EC 3.1.1.4
   H2O + PC-LD pool → 2-lysolecithin pool + H+ + fatty acid pool  (lysosome)
   Genes: PLA2G10 or PLA2G3 or PLA2G4C or PLA2G4A or PLA2G2D or PLA2G12A or PLA2G5 or PLA2G12B or PLA2G2F or PLA2G4D or PLB1 or PLA2G4F or JMJD7-PLA2G4B or PLA2G1B or PLAAT3 or PLA2G6 or PLA2G2C or PLA2G4E or PLA2G2A or PLA2G2E or PLA2G4B
   Evidence: PMID 11275266, 14744027, 7356635 Closed in the default model.

Genes: AKR1B1, AKR1A1, ADH6, ADH1A, ADH7, ADH1B, ADH5, AKR1B10, ADH4, ADH1C, ALDH3A2, ALDH2, ALDH1B1, ALDH9A1, ALDH7A1, GPAM, GPAT3, GPAT4, GPAT2, ABHD5, AGPAT4, MBOAT2, AGPAT5, AGPAT3, AGPAT2, MBOAT1, LCLAT1, AGPAT1, PLPP1, LPIN2, PLPPR2, PLPPR4, PLPPR3, LPIN3, LPIN1, PLPP2, PLPP5, PLPP3, PLPP4, AGK, ETNPPL, ALPL, ALPP, ALPG, ALPI, PLA2G10, PLA2G3, PLA2G4C, PLA2G4A, PLA2G2D, PLA2G12A, PLA2G5, PLA2G12B, PLA2G2F, PLA2G4D, PLB1, PLA2G4F, JMJD7-PLA2G4B, PLA2G1B, PLAAT3, PLA2G6, PLA2G2C, PLA2G4E, PLA2G2A, PLA2G2E, PLA2G4B